One subsystem of SRR9206146.asm1 (Gibbons-Lab/2021_microbiome_course_data), a genome-scale metabolic model of an organism or community that the file does not name: 7 reactions and 7 genes.
The model file names no subsystems; reactions are grouped by the subsystem or pathway that their identifiers have in BiGG, VMH, KEGG or MetaCyc, so a group may be only a fragment of its pathway.

1. Adenylate kinase (d form)
   DAMP + DATP <-> 2 DADP  (cytosol)
   Genes: k141_389_59

2. 3'-Phospho-5'-adenylyl sulfate 3'-phosphohydrolase, EC 3.1.3.7
   H2O + 3'-Phosphoadenylyl sulfate -> Adenosine 5'-phosphosulfate + Phosphate  (cytosol)
   Genes: k141_168_23

3. Adenylate kinase
   CMP + CTP <-> 2 CDP  (cytosol)
   Genes: k141_389_59

4. Adenylate kinase
   CTP + DCMP <-> CDP + DCDP  (cytosol)
   Genes: k141_389_59

5. Nucleoside-diphosphatase (dUDP), EC 3.6.1.23
   DUDP + H2O -> DUMP + H+ + Phosphate  (cytosol)
   Genes: k141_305_12

6. Nucleoside-diphosphate kinase (ATP dIDP), EC 2.7.4.6
   ATP + DIDP; 2'-deoxyinosine-5'-diphosphate(3-) <-> ADP + DITP(4-)  (cytosol)
   Genes: k141_199_75 or k141_389_59

7. Sulfate adenylyltransferase, EC 2.7.7.4
   ATP + H+ + Sulfate -> Adenosine 5'-phosphosulfate + Diphosphate  (cytosol)
   Genes: k141_168_21 or (k141_168_19 and k141_168_20)

Genes: k141_389_59, k141_168_23, k141_305_12, k141_199_75, k141_168_21, k141_168_19, k141_168_20

Subsystem: Nucleotides